One subsystem of AGORA 1.03 Microbacterium paraoxydans 77MFTsu3.2, a genome-scale metabolic model of Microbacterium paraoxydans 77MFTsu3.2: 3 reactions and 2 genes.

- CO2 + H2O <=> H+ + Bicarbonate in the cytosol. Carboxylic Acid Dissociation, encoded by g.29982.CDS.2264.
- H2O + triphosphate(5-) => H+ + phosphate + Diphosphate in the cytosol. Inorganic Triphosphatase (EC 3.6.1.25), no gene assigned.
- Hydrogen peroxide + methanol => formaldehyde + 2 H2O in the cytosol. Peroxidase (Multiple Substrates) (EC 1.11.1.21, 1.11.1.6, 1.11.1.7), encoded by g.29982.CDS.3335 or g.29982.CDS.3335.

Genes: g.29982.CDS.2264, g.29982.CDS.3335

Subsystem: Miscellaneous